Base excision repair - Labrenzia sp. CP4
KEGG pathway lap03410
Organism: Labrenzia sp. CP4 (Prokaryotes > Bacteria > Alphaproteobacteria > Labrenzia)
Genes are placed on KEGG's reference pathway by orthology. The organism may not use every step.
Only part of this genome's gene assignments is listed here.
Class: Genetic Information Processing > Replication and repair

[Genes]
* ACP90_02735: exodeoxyribonuclease III [K01142; EC 3.1.11.2]
* ACP90_15205: exodeoxyribonuclease III [K01142; EC 3.1.11.2]
* ACP90_23330: 3-methyladenine DNA glycosylase [K01246; EC 3.2.2.20]
* ACP90_02080: DNA-3-methyladenine glycosidase [K01247; EC 3.2.2.21]
* ACP90_09345: NAD-dependent DNA ligase LigA [K01972; EC 6.5.1.2]
* ACP90_00425: DNA polymerase I [K02335; EC 2.7.7.7]
* ACP90_22735: adenine glycosylase [K03575; EC 3.2.2.31]
* ACP90_26285: 5-hydroxymethyluracil DNA glycosylase [K10563; EC 3.2.2.23, 4.2.99.18]
* ACP90_00750: endonuclease III [K10773; EC 3.2.2.-, 4.2.99.18]
* ACP90_18090: uracil-DNA glycosylase [K21929; EC 3.2.2.27]
* ACP90_22625: DNA polymerase [K21929; EC 3.2.2.27]
